Glycolysis / Gluconeogenesis in Achromobacter xylosoxidans
Subsystem of Achromobacter xylosoxidans GCA_900010105.1 (cristalzucsd/Achromobacter_xylosoxidans), a genome-scale metabolic model of Achromobacter xylosoxidans. It holds 19 reactions and 24 genes.
The model file names no subsystems; reactions are grouped by the subsystem or pathway that their identifiers have in BiGG, VMH, KEGG or MetaCyc, so a group may be only a fragment of its pathway.

- H+ + ATP + D-Glucose 1-phosphate -> ADPglucose + Diphosphate in the cytoplasm. Glucose-1-phosphate adenylyltransferase (EC 2.7.7.27), no gene assigned.
- ADPglucose -> H+ + ADP + Glycogen in the cytoplasm. Glycogen synthase (ADPGlc) (EC 2.4.1.21), encoded by G_CUR82340__46__1 [CUR82340.1].
- Glycogen -> Branching glycogen in the cytoplasm. 1,4-alpha-glucan branching enzyme (glycogen -> bglycogen) (EC 2.4.1.18), encoded by G_CUR82343__46__1 [CUR82343.1].
- Branching glycogen -> Glycogen in the cytoplasm. Glycogen debranching enzyme (bglycogen -> glycogen) (EC 2.4.1.18), encoded by G_CUR82343__46__1 [CUR82343.1].
- D-Glucose 1-phosphate + H2O -> Phosphate + D-Glucose in the cytoplasm. Glucose-1-phosphatase (EC 3.1.3.10), no gene assigned.
- D-Glycerate 2-phosphate <-> Phosphoenolpyruvate + H2O in the cytoplasm. Enolase (EC 4.2.1.11), encoded by G_CUR74844__46__1 [CUR74844.1] or G_CUR81519__46__1 [CUR81519.1].
- Phosphoenolpyruvate + H+ + ADP -> ATP + Pyruvate in the cytoplasm. Pyruvate kinase (EC 2.7.1.40), encoded by G_CUR76224__46__1 [CUR76224.1].
- ATP + H2O + Pyruvate -> Phosphoenolpyruvate + 2 H+ + Phosphate + AMP in the cytoplasm. Phosphoenolpyruvate synthase (EC 2.7.9.2), encoded by G_CUR80701__46__1 [CUR80701.1] or G_CUR80276__46__1 [CUR80276.1] or G_CUR80546__46__1 [CUR80546.1].
- NAD+ + Pyruvate + CoA -> Acetyl-CoA + NADH + CO2 in the cytoplasm. Pyruvate dehydrogenase (EC 1.8.1.4, 1.2.1.51, 1.2.4.1, 2.3.1.12), encoded by (G_CUR74772__46__1 [CUR74772.1] or G_CUR80382__46__1 [CUR80382.1] or G_CUR80382__46__1 [CUR80382.1] or G_CUR80592__46__1 [CUR80592.1] or G_CUR80592__46__1 [CUR80592.1]) and G_CUR80593__46__1 [CUR80593.1] and G_CUR80594__46__1 [CUR80594.1] and G_CUR79160__46__1 [CUR79160.1].
- D-Fructose 1,6-bisphosphate <-> Dihydroxyacetone phosphate + Glyceraldehyde 3-phosphate in the cytoplasm. Fructose-bisphosphate aldolase (EC 4.1.2.13), encoded by G_CUR79944__46__1 [CUR79944.1].
- Dihydroxyacetone phosphate <-> Glyceraldehyde 3-phosphate in the cytoplasm. Triose-phosphate isomerase (EC 5.3.1.1), encoded by G_CUR75375__46__1 [CUR75375.1].
- NAD+ + Glyceraldehyde 3-phosphate + Phosphate <-> 3-Phospho-D-glyceroyl phosphate + H+ + NADH in the cytoplasm. Glyceraldehyde-3-phosphate dehydrogenase (EC 1.2.1.12, 1.2.1.59), encoded by G_CUR79896__46__1 [CUR79896.1].
- 3-Phospho-D-glycerate + ATP <-> 3-Phospho-D-glyceroyl phosphate + ADP in the cytoplasm. Phosphoglycerate kinase (EC 2.7.2.3), encoded by G_CUR79897__46__1 [CUR79897.1].
- D-Fructose 6-phosphate <-> Glyceraldehyde 3-phosphate + Dihydroxyacetone in the cytoplasm. Fructose 6-phosphate aldolase (EC 4.1.2), encoded by G_CUR81770__46__1 [CUR81770.1].
- D-Glucose 6-phosphate <-> D-Fructose 6-phosphate in the cytoplasm. Glucose-6-phosphate isomerase (EC 5.3.1.9), encoded by G_CUR82439__46__1 [CUR82439.1] or G_CUR79464__46__1 [CUR79464.1].
- H2O + D-Glucose 1-phosphate -> D-Glucose + Phosphate in the periplasm. Glucose-1-phosphatase (EC 3.1.3.10), no gene assigned.
- D-Glycerate 2-phosphate <-> 3-Phospho-D-glycerate in the cytoplasm. Phosphoglycerate mutase (EC 5.4.2.1, 5.4.2.11, 5.4.2.12), encoded by G_CUR79058__46__1 [CUR79058.1].
- H2O + D-Glucose 6-phosphate -> Phosphate + D-Glucose in the cytoplasm. Glucose-6-phosphate phosphatase (EC 3.1.3.9, 3.1.3.58), encoded by G_CUR81452__46__1 [CUR81452.1].
- D-Fructose 1,6-bisphosphate + H2O -> Phosphate + D-Fructose 6-phosphate in the cytoplasm. Fructose-bisphosphatase (EC 3.1.3.11), encoded by G_CUR74206__46__1 [CUR74206.1].

Genes: G_CUR76224__46__1, G_CUR74844__46__1, G_CUR81519__46__1, G_CUR79944__46__1, G_CUR80701__46__1, G_CUR80276__46__1, G_CUR80546__46__1, G_CUR82439__46__1, G_CUR79464__46__1, G_CUR79897__46__1, G_CUR79896__46__1, G_CUR79058__46__1, G_CUR75375__46__1, G_CUR82343__46__1, G_CUR81770__46__1, G_CUR81452__46__1, G_CUR74206__46__1, G_CUR74772__46__1, G_CUR80382__46__1, G_CUR80592__46__1, G_CUR80593__46__1, G_CUR80594__46__1, G_CUR79160__46__1, G_CUR82340__46__1